Methionine Metabolism in an organism or community that the file does not name
Subsystem of SRR9221948.asm1 (Gibbons-Lab/2021_microbiome_course_data), a genome-scale metabolic model of an organism or community that the file does not name. It holds 29 reactions and 21 genes.
The model file names no subsystems; reactions are grouped by the subsystem or pathway that their identifiers have in BiGG, VMH, KEGG or MetaCyc, so a group may be only a fragment of its pathway.

- 1,2-Dihydroxy-5-(methylthio)pent-1-en-3-one + O2 → 4-Methylthio-2-oxobutanoate + Formate + H+ in the cytosol. Acireductone dioxygenase (EC 1.13.11.54), no gene assigned.
- 4-Methylthio-2-oxobutanoate + L-Glutamate ⇌ 2-Oxoglutarate + H+ + L-Methionine in the cytosol. Methionine transaminase (EC 2.6.1.5, 2.6.1.57), encoded by k141_53_84.
- ATP + H2O + L-Methionine → S-Adenosyl-L-methionine + Phosphate + Diphosphate in the cytosol. Methionine adenosyltransferase (EC 2.5.1.6), encoded by k141_93_64.
- S-Adenosyl-L-methionine + Cytosine ⇌ 5-Methylcytosine + S-Adenosyl-L-homocysteine + H+ in the cytosol. Cytosine 5 methyltransferase (EC 2.1.1.37), encoded by k141_40_41.
- S-Adenosyl-L-homocysteine + H2O → Adenine + S-Ribosyl-L-homocysteine in the cytosol. S-adenosylhomocysteine nucleosidase (EC 3.2.2.9), encoded by k141_82_173.
- S-Ribosyl-L-homocysteine → 4,5-dihydroxy-2,3-pentanedione + L-Homocysteine in the cytosol. S-ribosylhomocysteine cleavage enzyme (EC 4.4.1.21), no gene assigned.
- ATP + 4,5-dihydroxy-2,3-pentanedione → ADP + (4S)-4-hydroxy-5-phosphonooxypentane-2,3-dione + H+ in the cytosol. Autoinducer-2 kinase, encoded by k141_52_163.
- (4S)-4-hydroxy-5-phosphonooxypentane-2,3-dione → 3-hydroxy-5-phosphonooxypentane-2,4-dione in the cytosol. Phospho-AI-2 isomerase, no gene assigned.
- Coenzyme A + 3-hydroxy-5-phosphonooxypentane-2,4-dione → Acetyl-CoA + Dihydroxyacetone phosphate in the cytosol. 3-hydroxy-2,4-pentadione 5-phosphate thiolase, encoded by k141_48_41.
- Acetyl-CoA + L-Homoserine → O Acetyl L homoserine + Coenzyme A in the cytosol. Homoserine O trans acetylase (EC 2.3.1.31), encoded by k141_106_74 or k141_51_97.
- O Acetyl L homoserine + Methanethiol → Acetate + H+ + L-Methionine in the cytosol. O acetylhomoserine  thiol  lyase (EC 2.5.1.49), encoded by k141_51_97 or (k141_133_84 and k141_173_41).
- Acetate + H+ + L-Homocysteine + Sulfite + Oxidized thioredoxin → O Acetyl L homoserine + Reduced thioredoxin + Thiosulfate in the cytosol. HCYSS2, encoded by k141_51_97.
- O Acetyl L homoserine + Hydrogen sulfide → Acetate + H+ + L-Homocysteine in the cytosol. O acetylhomoserine  thiol  lyase (EC 2.5.1.49), encoded by k141_133_84 or k141_51_97.
- O Acetyl L homoserine + L-Cysteine ⇌ Acetate + L-Cystathionine + H+ in the cytosol. Metb1 (rev) (EC 2.5.1.48), encoded by k141_173_48 or k141_51_97.
- L-Cystathionine + H2O → 2-Oxobutanoate + L-Cysteine + Ammonium in the cytosol. Cystathionine g lyase (EC 4.4.1.1), encoded by k141_133_84 or k141_173_48 or k141_51_97.
- L-Cysteine + O-Succinyl-L-homoserine → L-Cystathionine + H+ + Succinate in the cytosol. O-succinylhomoserine lyase (L-cysteine) (EC 2.5.1.48), encoded by k141_133_84 or k141_173_48 or k141_51_97.
- L-Cystathionine + H2O → L-Homocysteine + Ammonium + Pyruvate in the cytosol. Cystathionine b-lyase (EC 4.4.1.8), encoded by k141_105_82 or k141_133_84 or k141_51_97 or k141_61_193.
- S-Adenosyl-L-homocysteine + H2O ⇌ Adenosine + L-Homocysteine in the cytosol. Adenosylhomocysteinase (EC 3.3.1.1), encoded by k141_61_165.
- L-Homocysteine + L-Serine → L-Cystathionine + H2O in the cytosol. Cystathionine beta synthase (EC 4.2.1.22), encoded by k141_173_41.
- S-Adenosyl-L-methionine + L-Homocysteine → S-Adenosyl-L-homocysteine + H+ + L-Methionine in the cytosol. Homocysteine S-methyltransferase (EC 2.1.1.10), encoded by k141_52_203 or k141_82_157.
- H2O + L-Methionine → 2-Oxobutanoate + Methanethiol + Ammonium in the cytosol. Methionine g lyase (EC 4.4.1.11), encoded by k141_133_84 or k141_51_97.
- L-Homocysteine + 5 Methyltetrahydropteroyltri L glutamate C25H36N8O12 ⇌ Tetrahydropteroyltri L glutamate C24H34N8O12 + L-Methionine in the cytosol. MS_1, encoded by k141_145_26.
- 5-Methyltetrahydrofolate + L-Homocysteine → H+ + L-Methionine + 5,6,7,8-Tetrahydrofolate in the cytosol. Methionine synthase (EC 2.1.1.13), encoded by k141_52_203.
- Hydrogen sulfide + O-Succinyl-L-homoserine ⇌ L-Homocysteine + Succinate + H+ in the cytosol. O succinylhomoserine lyase  H2S (EC 2.5.1.-, 2.5.1.48), encoded by k141_133_84.
- Hydrogen sulfide + O-Succinyl-L-homoserine ⇌ H+ + L-Homocysteine + Succinate in the cytosol. O-succinylhomoserine lyase (H2S) (EC 2.5.1.-, 2.5.1.48), encoded by k141_51_97.
- L-Methionine Sulfoxide + Reduced thioredoxin → H2O + L-Methionine + Oxidized thioredoxin in the cytosol. L-methionine-S-oxide reductase (EC 1.8.4.13, 1.8.4.14), encoded by k141_141_20 or k141_173_61 or k141_53_77 or (k141_53_77 and k141_72_105).
- L-methionine-R-sulfoxide + Reduced thioredoxin → H2O + L-Methionine + Oxidized thioredoxin in the cytosol. L-methionine-R-sulfoxide reductase (EC 1.8.4.14), encoded by k141_141_20 or k141_53_77 or (k141_141_20 and k141_53_77) or (k141_53_77 and k141_72_105).
- L-Homoserine + Succinyl-CoA → Coenzyme A + O-Succinyl-L-homoserine in the cytosol. Homoserine O-succinyltransferase (EC 2.3.1.46), encoded by k141_106_74.
- H2O + O-Succinyl-L-homoserine → 2-Oxobutanoate + H+ + Ammonium + Succinate in the cytosol. O succinylhomoserine lyase  elimination   reversible (EC 2.5.1.48, 4.2.99.9), encoded by k141_133_84 or k141_51_97.

Genes: k141_82_173, k141_61_165, k141_51_97, k141_133_84, k141_173_41, k141_52_163, k141_53_84, k141_173_48, k141_105_82, k141_61_193, k141_40_41, k141_52_203, k141_82_157, k141_106_74, k141_93_64, k141_141_20, k141_173_61, k141_53_77, k141_72_105, k141_145_26, k141_48_41